cholesterol degradation to androstenedione I (cholesterol oxidase) in Lachnobacterium bovis C6A12
Subsystem of Lachnobacterium_bovis_C6A12_[LacbovC6A12_FD]-draft (thh32/MiMiC2), a genome-scale metabolic model of Lachnobacterium bovis C6A12. It holds 37 reactions and 2 genes.

- NAD + (S)-3-Hydroxybutyryl-CoA ⇌ H+ + NADH + Acetoacetyl-CoA in the cytosol. (S)-3-Hydroxybutanoyl-CoA:NAD+ oxidoreductase (EC 1.1.1.35), encoded by scaffold00008_20719_19877. KEGG R01975; MetaNetX MNXR100541.
- NAD + (S)-3-Hydroxyhexadecanoyl-CoA ⇌ H+ + NADH + 3-Oxopalmitoyl-CoA in the cytosol. (S)-3-Hydroxyhexadecanoyl-CoA:NAD+ oxidoreductase (EC 1.1.1.35), encoded by scaffold00008_20719_19877. KEGG R04737; MetaNetX MNXR100548.
- Acetyl-CoA + Myristoyl-CoA ⇌ CoA + 3-Oxopalmitoyl-CoA in the cytosol. myristoyl-CoA:acetylCoA C-myristoyltransferase (EC 2.3.1.16), encoded by scaffold00008_22032_20848. KEGG R03991; MetaNetX MNXR95203.
- NAD + (S)-3-Hydroxydodecanoyl-CoA ⇌ H+ + NADH + 3-Oxododecanoyl-CoA in the cytosol. (S)-3-Hydroxydodecanoyl-CoA:NAD+ oxidoreductase (EC 1.1.1.35), encoded by scaffold00008_20719_19877. KEGG R04741; MetaNetX MNXR100546.
- Acetyl-CoA + Decanoyl-CoA ⇌ CoA + 3-Oxododecanoyl-CoA in the cytosol. Decanoyl-CoA:acetyl-CoA C-acyltransferase (EC 2.3.1.16), encoded by scaffold00008_22032_20848. KEGG R04742; MetaNetX MNXR95200.
- NAD + (S)-Hydroxydecanoyl-CoA ⇌ H+ + NADH + 3-Oxodecanoyl-CoA in the cytosol. (S)-Hydroxydecanoyl-CoA:NAD+ oxidoreductase (EC 1.1.1.35), encoded by scaffold00008_20719_19877. KEGG R04743; MetaNetX MNXR100545.
- Acetyl-CoA + Octanoyl-CoA ⇌ CoA + 3-Oxodecanoyl-CoA in the cytosol. Octanoyl-CoA:acetyl-CoA C-acyltransferase (EC 2.3.1.16), encoded by scaffold00008_22032_20848. KEGG R03778; MetaNetX MNXR95198.
- NAD + (S)-Hydroxyoctanoyl-CoA ⇌ H+ + NADH + 3-Oxooctanoyl-CoA in the cytosol. (S)-Hydroxyoctanoyl-CoA:NAD+ oxidoreductase (EC 1.1.1.35), encoded by scaffold00008_20719_19877. KEGG R04745; MetaNetX MNXR100544.
- Acetyl-CoA + Hexanoyl-CoA ⇌ CoA + 3-Oxooctanoyl-CoA in the cytosol. Hexanoyl-CoA:acetyl-CoA C-acyltransferase (EC 2.3.1.16), encoded by scaffold00008_22032_20848. KEGG R04747; MetaNetX MNXR109092.
- NAD + (S)-Hydroxyhexanoyl-CoA ⇌ H+ + NADH + 3-Oxohexanoyl-CoA in the cytosol. (S)-Hydroxyhexanoyl-CoA:NAD+ oxidoreductase (EC 1.1.1.35), encoded by scaffold00008_20719_19877. KEGG R04748; MetaNetX MNXR100543.
- Acetyl-CoA + Butyryl-CoA ⇌ CoA + 3-Oxohexanoyl-CoA in the cytosol. butanoyl-CoA:acetyl-CoA C-butanoyltransferase (EC 2.3.1.16), encoded by scaffold00008_22032_20848. KEGG R01177; MetaNetX MNXR95196.
- NAD + 3alpha,7alpha,24-Trihydroxy-5beta-cholestanoyl-CoA ⇌ H+ + NADH + 3alpha,7alpha-Dihydroxy-5beta-24-oxocholestanoyl-CoA in the cytosol. 3alpha,7alpha,24-trihydroxy-5beta-cholestanoyl-CoA:NAD+ oxidoreductase (EC 1.1.1.35), encoded by scaffold00008_20719_19877. KEGG R04810; MetaNetX MNXR109134.
- CoA + 3alpha,7alpha-Dihydroxy-5beta-24-oxocholestanoyl-CoA → Propionyl-CoA + Chenodeoxyglycocholoyl-CoA in the cytosol. acetyl-CoA C-acyltransferase, putative / 3-ketoacyl-CoA thiolase, putative (EC 2.3.1.16), encoded by scaffold00008_22032_20848.
- Acetyl-CoA + Propionyl-CoA ⇌ CoA + 2-Methylacetoacetyl-CoA in the cytosol. acetyl-CoA:propanoyl-CoA 2-C-acetyltransferase (EC 2.3.1.16), encoded by scaffold00008_22032_20848. KEGG R00927; MetaNetX MNXR95195.
- NAD + 3alpha,7alpha,12alpha,24-Tetrahydroxy-5beta-cholestanoyl-CoA ⇌ H+ + NADH + 3alpha,7alpha,12alpha-Trihydroxy-5beta-24-oxocholestanoyl-CoA in the cytosol. 3alpha,7alpha,12alpha,24-tetrahydroxy-5beta-cholestanoyl-CoA:NAD+ oxidoreductase (EC 1.1.1.35), encoded by scaffold00008_20719_19877. KEGG R04812; MetaNetX MNXR109136.
- NAD + (24R,25R)-3alpha,7alpha,12alpha,24-Tetrahydroxy-5beta-cholestan-26- oyl-CoA ⇌ H+ + NADH + 3alpha,7alpha,12alpha-Trihydroxy-5beta-24-oxocholestanoyl-CoA in the cytosol. 3alpha,7alpha,12alpha,24-tetrahydroxy-5beta-cholestanoyl-CoA:NAD+ oxidoreductase (EC 1.1.1.35), encoded by scaffold00008_20719_19877.
- CoA + Benzoyl acetyl-CoA ⇌ H+ + Acetyl-CoA + Benzoyl-CoA in the cytosol. rxn03796 (EC 2.3.1.16), encoded by scaffold00008_22032_20848. KEGG R05506; MetaNetX MNXR109642.
- Acetyl-CoA + Acyl-CoA ⇌ CoA + 3-Oxoacyl-CoA in the cytosol. Acyl-CoA:acetyl-CoA C-acyltransferase (EC 2.3.1.16), encoded by scaffold00008_22032_20848. KEGG R00391; MetaNetX MNXR100928.
- NAD + (S)-3-Hydroxyacyl-CoA ⇌ H+ + NADH + 3-Oxoacyl-CoA in the cytosol. (3S)-3-Hydroxyacyl-CoA:NAD+ oxidoreductase (EC 1.1.1.35), encoded by scaffold00008_20719_19877. KEGG R01778; MetaNetX MNXR100551.
- Acetyl-CoA + Lauroyl-CoA ⇌ CoA + 3-Oxotetradecanoyl-CoA in the cytosol. Lauroyl-CoA:acetyl-CoA C-acyltransferase (EC 2.3.1.16), encoded by scaffold00008_22032_20848. KEGG R03858; MetaNetX MNXR95201.
- H+ + NADH + 3-Oxotetradecanoyl-CoA → NAD + (S)-3-Hydroxytetradecanoyl-CoA in the cytosol. (S)-3-Hydroxytetradecanoyl-CoA:NAD+ oxidoreductase (EC 1.1.1.35), encoded by scaffold00008_20719_19877. KEGG R04739; MetaNetX MNXR100547.
- Acetyl-CoA + OPC6-CoA ⇌ CoA + 3-Oxo-OPC8-CoA in the cytosol. rxn07681 (EC 2.3.1.16), encoded by scaffold00008_22032_20848. KEGG R07891; MetaNetX MNXR111474.
- NAD + 3-Hydroxy-OPC8-CoA ⇌ H+ + NADH + 3-Oxo-OPC8-CoA in the cytosol. rxn07680 (EC 1.1.1.35), encoded by scaffold00008_20719_19877. KEGG R07890; MetaNetX MNXR111473.
- Acetyl-CoA + OPC4-CoA ⇌ CoA + 3-Oxo-OPC6-CoA in the cytosol. rxn07685 (EC 2.3.1.16), encoded by scaffold00008_22032_20848. KEGG R07895; MetaNetX MNXR111478.
- NAD + 3-Hydroxy-OPC6-CoA ⇌ H+ + NADH + 3-Oxo-OPC6-CoA in the cytosol. rxn07684 (EC 1.1.1.35), encoded by scaffold00008_20719_19877. KEGG R07894; MetaNetX MNXR111477.
- Acetyl-CoA + (+)-7-Isojasmonic acid CoA ⇌ CoA + 3-Oxo-OPC4-CoA in the cytosol. rxn07689 (EC 2.3.1.16), encoded by scaffold00008_22032_20848. KEGG R07899; MetaNetX MNXR111482.
- NAD + 3-Hydroxy-OPC4-CoA ⇌ H+ + NADH + 3-Oxo-OPC4-CoA in the cytosol. rxn07688 (EC 1.1.1.35), encoded by scaffold00008_20719_19877. KEGG R07898; MetaNetX MNXR111481.
- Acetyl-CoA + (4Z,7Z,10Z,13Z,16Z,19Z)-Docosahexaenoyl-CoA ⇌ CoA + (6Z,9Z,12Z,15Z,18Z,21Z)-3-Oxotetracosahexa-6,9,12,15,18,21-enoyl-CoA in the cytosol. rxn07727 (EC 2.3.1.16), encoded by scaffold00008_22032_20848. KEGG R07937; MetaNetX MNXR111520.
- Acetyl-CoA + (4Z,7Z,10Z,13Z,16Z)-Docosapentaenoyl-CoA ⇌ CoA + (6Z,9Z,12Z,15Z,18Z)-3-Oxotetracosapenta-6,9,12,15,18-enoyl-CoA in the cytosol. rxn07743 (EC 2.3.1.16), encoded by scaffold00008_22032_20848. KEGG R07953; MetaNetX MNXR111536.
- CoA + 7-Methyl-3-oxo-6-octenoyl-CoA ⇌ Acetyl-CoA + 5-Methylhex-4-enoyl-CoA in the cytosol. 7-methyl-3-oxo-6-octenoyl-CoA:acetyl-CoA C-acyltransferase (EC 2.3.1.16), encoded by scaffold00008_22032_20848. KEGG R08091; MetaNetX MNXR111670.
- CoA + 5-Methyl-3-oxo-4-hexenoyl-CoA ⇌ H+ + Acetyl-CoA + Dimethylacryloyl-CoA in the cytosol. 3-methylcrotonyl-CoA:acetyl-CoA C-acyltransferase (EC 2.3.1.16), encoded by scaffold00008_22032_20848. KEGG R08095; MetaNetX MNXR111674.
- NAD + (Hydroxymethylphenyl)succinyl-CoA ⇌ H+ + NADH + Benzoylsuccinyl-CoA in the cytosol. (3S)-3-Hydroxyacyl-CoA:NAD+ oxidoreductase (EC 1.1.1.35), encoded by scaffold00008_20719_19877. KEGG R05575; MetaNetX MNXR109693.
- H+ + NADH + 3-Oxoadipyl-CoA → NAD + (3S)-3-Hydroxyadipyl-CoA in the cytosol. (S)-3-hydroxyacyl-CoA:NAD+ oxidoreductase (EC 1.1.1.157), encoded by scaffold00008_20719_19877. KEGG R06941; MetaNetX MNXR100555.
- NAD + 3-Hydroxy-5-methylhex-4-enoyl-CoA ⇌ H+ + NADH + 5-Methyl-3-oxo-4-hexenoyl-CoA in the cytosol. 3-hydroxy-5-methylhex-4-enoyl-CoA:NAD+ oxidoreductase (EC 1.1.1.35), encoded by scaffold00008_20719_19877. KEGG R08094; MetaNetX MNXR111673.
- NAD + (S)-3-Hydroxyoctadecanoyl-CoA → H+ + NADH + 3-Oxostearoyl-CoA in the cytosol. 3-hydroxyacyl-CoA dehydrogenase (3-oxooctadecanoyl-CoA) (EC 1.1.1.35), encoded by scaffold00008_20719_19877.
- CoA + 3-Oxostearoyl-CoA → H+ + Acetyl-CoA + Palmitoyl-CoA in the cytosol. 3-ketoacyl-CoA thiolase (EC 2.3.1.16), encoded by scaffold00008_22032_20848.
- NAD + (2R)-3-hydroxy-2-methylpropanoate ⇌ H+ + NADH + (2S)-2-methyl-3-oxopropanoate in the cytosol. 3-Hydroxy-2-methylpropanoate:NAD+ oxidoreductase (EC 1.1.1.35), encoded by scaffold00008_20719_19877.

Genes: scaffold00008_22032_20848, scaffold00008_20719_19877